Cardiolipin Biosynthesis CL(14:0/i-15:0/18:0/i-18:0) (SMP0203354)

Organism: Homo sapiens
Category: Metabolic

Description:
Cardiolipin (CL) is an important component of the inner mitochondrial membrane where it constitutes about 20% of the total lipid composition. It is essential for the optimal function of numerous enzymes that are involved in mitochondrial energy metabolism (Wikipedia). Cardiolipin biosynthesis occurs mainly in the mitochondria, but there also exists an alternative synthesis route for CDP-diacylglycerol that takes place in the endoplasmic reticulum. This second route may supplement this pathway. All membrane-localized enzymes are coloured dark green in the image. First, dihydroxyacetone phosphate (or glycerone phosphate) from glycolysis is used by the cytosolic enzyme glycerol-3-phosphate dehydrogenase [NAD(+)] to synthesize sn-glycerol 3-phosphate. Second, the mitochondrial outer membrane enzyme glycerol-3-phosphate acyltransferase esterifies an acyl-group to the sn-1 position of sn-glycerol 3-phosphate to form 1-acyl-sn-glycerol 3-phosphate (lysophosphatidic acid or LPA). Third, the enzyme 1-acyl-sn-glycerol-3-phosphate acyltransferase converts LPA into phosphatidic acid (PA or 1,2-diacyl-sn-glycerol 3-phosphate) by esterifying an acyl-group to the sn-2 position of the glycerol backbone. PA is then transferred to the inner mitochondrial membrane to continue cardiolipin synthesis. Fourth, magnesium-dependent phosphatidate cytidylyltransferase catalyzes the conversion of PA into CDP-diacylglycerol. Fifth, CDP-diacylglycerol--glycerol-3-phosphate 3-phosphatidyltransferase synthesizes phosphatidylglycerophosphate (PGP). Sixth, phosphatidylglycerophosphatase and protein-tyrosine phosphatase dephosphorylates PGP to form phosphatidylglycerol (PG). Last, cardiolipin synthase catalyzes the synthesis of cardiolipin by transferring a phosphatidyl group from a second CDP-diacylglycerol to PG. It requires a divalent metal cation cofactor.

References:
PMID 16678169, PMID 21173190, PMID 22409430, PMID 16460752, PMID 24549054, PMID 7772607, PMID 14702039, PMID 17974005